A KEGG organism pathway
Organism: Glutamicibacter mysorens (Prokaryotes > Bacteria > Actinomycetota > Glutamicibacter) (part 1 of 2)
Projected from a reference pathway through KEGG orthologs, so not all of it need apply to this organism.

Reaction sequence 1:
1. beta-D-Glucose 6-phosphate <=> D-Glucono-1,5-lactone 6-phosphate. beta-D-Glucose 6-phosphate + NADP+ <=> D-Glucono-1,5-lactone 6-phosphate + NADPH + H+ (R02736, EC 1.1.1.363, 1.1.1.49). Catalysed by glucose-6-phosphate 1-dehydrogenase: zwf (XH9_15975). Alternatively: beta-D-Glucose 6-phosphate + NAD+ <=> D-Glucono-1,5-lactone 6-phosphate + NADH + H+ (R10907, EC 1.1.1.363). Catalysed by glucose-6-phosphate 1-dehydrogenase: zwf.
2. D-Glucono-1,5-lactone 6-phosphate <=> 6-Phospho-D-gluconate. D-Glucono-1,5-lactone 6-phosphate + H2O <=> 6-Phospho-D-gluconate (R02035, EC 3.1.1.31). Catalysed by 6-phosphogluconolactonase: pgl (XH9_15965).
3. 6-Phospho-D-gluconate <=> D-Ribulose 5-phosphate. 6-Phospho-D-gluconate + NADP+ <=> D-Ribulose 5-phosphate + CO2 + NADPH + H+ (R01528, EC 1.1.1.44). Catalysed by 6-phosphogluconate dehydrogenase: gndA (XH9_00885). Alternatively: 6-Phospho-D-gluconate + NAD+ <=> D-Ribulose 5-phosphate + CO2 + NADH + H+ (R10221, EC 1.1.1.343). Catalysed by 6-phosphogluconate dehydrogenase: gndA.
4. D-Ribulose 5-phosphate <=> D-Xylulose 5-phosphate (R01529, EC 5.1.3.1). Catalysed by ribulose-phosphate 3-epimerase: rpe (XH9_15610).
5. From the product of step 3: D-Ribulose 5-phosphate <=> D-Ribose 5-phosphate. D-Ribose 5-phosphate <=> D-Ribulose 5-phosphate (R01056, EC 5.3.1.6). Catalysed by ribose 5-phosphate isomerase B: XH9_16420.
6. D-Ribose 5-phosphate + D-Xylulose 5-phosphate <=> Sedoheptulose 7-phosphate + D-Glyceraldehyde 3-phosphate. Sedoheptulose 7-phosphate + D-Glyceraldehyde 3-phosphate <=> D-Ribose 5-phosphate + D-Xylulose 5-phosphate (R01641, EC 2.2.1.1). Catalysed by transketolase: tkt (XH9_15990).
7. Sedoheptulose 7-phosphate + D-Glyceraldehyde 3-phosphate <=> D-Erythrose 4-phosphate + D-Fructose 6-phosphate (R08575, EC 2.2.1.2). Catalysed by transaldolase: tal (XH9_15985).
8. D-Erythrose 4-phosphate + D-Xylulose 5-phosphate <=> D-Fructose 6-phosphate + D-Glyceraldehyde 3-phosphate. D-Fructose 6-phosphate + D-Glyceraldehyde 3-phosphate <=> D-Erythrose 4-phosphate + D-Xylulose 5-phosphate (R01067, EC 2.2.1.1). Catalysed by transketolase: tkt.
9. D-Fructose 6-phosphate <=> alpha-D-Glucose 6-phosphate. alpha-D-Glucose 6-phosphate <=> D-Fructose 6-phosphate (R13199, EC 5.3.1.9). Catalysed by glucose-6-phosphate isomerase: XH9_15980.
10. alpha-D-Glucose 6-phosphate <=> beta-D-Glucose 6-phosphate (R02739, EC 5.3.1.9). Catalysed by glucose-6-phosphate isomerase: XH9_15980.

Reaction sequence 2 (genes listed for only part of it):
1. Oxaloacetate + Propanoyl-CoA <=> 2-Methylcitrate. 2-Methylcitrate + CoA <=> Propanoyl-CoA + Oxaloacetate + H2O (R00931, EC 2.3.3.5). Catalysed by 2-methylcitrate synthase: XH9_02875.
2. 2-Methylcitrate <=> 2-Methyl-trans-aconitate. Reaction R11263. No gene is listed for this step.
3. 2-Methyl-trans-aconitate <=> (Z)-But-2-ene-1,2,3-tricarboxylate. Reaction R11264. No gene is listed for this step.
Alternative to steps 2-3: 2-Methylcitrate <=> (Z)-But-2-ene-1,2,3-tricarboxylate. 2-Methylcitrate <=> (Z)-But-2-ene-1,2,3-tricarboxylate + H2O (R04424, EC 4.2.1.79). Catalysed by 2-methylcitrate dehydratase: XH9_02865.
4. (Z)-But-2-ene-1,2,3-tricarboxylate <=> (2S,3R)-3-Hydroxybutane-1,2,3-tricarboxylate. (2S,3R)-3-Hydroxybutane-1,2,3-tricarboxylate <=> (Z)-But-2-ene-1,2,3-tricarboxylate + H2O (R04425, EC 4.2.1.99). Catalysed by aconitate hydratase A / 2-methylisocitrate dehydratase: acnA (XH9_15410).
5. (2S,3R)-3-Hydroxybutane-1,2,3-tricarboxylate <=> Succinate. (2S,3R)-3-Hydroxybutane-1,2,3-tricarboxylate <=> Pyruvate + Succinate (R00409, EC 4.1.3.30). Catalysed by isocitrate/methylisocitrate lyase: aceA (XH9_06950); methylisocitrate lyase: prpB (XH9_02870).
6. Succinate <=> Fumarate. Quinone + Succinate <=> Hydroquinone + Fumarate (R02164, EC 1.3.5.1). Catalysed by succinate dehydrogenase flavoprotein subunit: sdhA (XH9_05055), XH9_16725; succinate dehydrogenase iron-sulfur subunit: XH9_05060; succinate dehydrogenase cytochrome b subunit: sdhC (XH9_05045); succinate dehydrogenase membrane anchor subunit: XH9_05050.
7. Fumarate <=> (S)-Malate. (S)-Malate <=> Fumarate + H2O (R01082, EC 4.2.1.2). Catalysed by fumarate hydratase, class I: XH9_12875; fumarate hydratase, class II: XH9_04855.
8. (S)-Malate <=> Oxaloacetate. (S)-Malate + Quinone <=> Oxaloacetate + Hydroquinone (R00361, EC 1.1.5.4). Catalysed by malate dehydrogenase (quinone): XH9_01850.

Reaction sequence 3:
1. D-Ribulose 5-phosphate + Formaldehyde <=> D-arabino-Hex-3-ulose 6-phosphate (R05338, EC 4.1.2.43). Catalysed by 3-hexulose-6-phosphate synthase: hxlA (XH9_05400).
2. D-arabino-Hex-3-ulose 6-phosphate <=> D-Fructose 6-phosphate (R05339, EC 5.3.1.27). Catalysed by 6-phospho-3-hexuloisomerase: hxlB (XH9_05405).
3. D-Fructose 6-phosphate <=> D-Fructose 1,6-bisphosphate. ATP + D-Fructose 6-phosphate <=> ADP + D-Fructose 1,6-bisphosphate (R00756, EC 2.7.1.11). Catalysed by ATP-dependent phosphofructokinase / diphosphate-dependent phosphofructokinase: XH9_13760.
4. D-Fructose 1,6-bisphosphate <=> D-Glyceraldehyde 3-phosphate. D-Fructose 1,6-bisphosphate <=> Glycerone phosphate + D-Glyceraldehyde 3-phosphate (R01068, EC 4.1.2.13). Catalysed by fructose-bisphosphate aldolase, class II: fbaA (XH9_07490).

Reaction sequence 4:
1. Nitrate <=> Nitrite. Nitrite + Acceptor + H2O <=> Nitrate + Reduced acceptor (R00798, EC 1.7.99.-). Catalysed by assimilatory nitrate reductase electron transfer subunit: XH9_11065; nitrate reductase / nitrite oxidoreductase, alpha subunit: XH9_06470; nitrate reductase / nitrite oxidoreductase, beta subunit: narH (XH9_06475); assimilatory nitrate reductase catalytic subunit: XH9_11070; nitrate reductase gamma subunit: narI (XH9_06485). Alternatively: Nitrate + Hydroquinone <=> Nitrite + Quinone + H2O (R09497, EC 1.7.5.1). Catalysed by nitrate reductase / nitrite oxidoreductase, alpha subunit: XH9_06470; nitrate reductase / nitrite oxidoreductase, beta subunit: narH; nitrate reductase gamma subunit: narI.
2. Nitrite <=> Ammonia. Ammonia + 3 NAD+ + 2 H2O <=> Nitrite + 3 NADH + 3 H+ (R00787, EC 1.7.1.15). Catalysed by nitrite reductase (NADH) large subunit: nirB (XH9_11050); nitrite reductase (NADH) small subunit: nirD (XH9_11055).

Reaction sequence 5 (genes listed for only part of it):
1. CO2 + D-Ribulose 1,5-bisphosphate <=> 3-Phospho-D-glycerate. Reaction R00024. No gene is listed for this step.
2. 3-Phospho-D-glycerate <=> 3-Phospho-D-glyceroyl phosphate. ATP + 3-Phospho-D-glycerate <=> ADP + 3-Phospho-D-glyceroyl phosphate (R01512, EC 2.7.2.3). Catalysed by phosphoglycerate kinase: XH9_15935.
3. 3-Phospho-D-glyceroyl phosphate <=> D-Glyceraldehyde 3-phosphate. D-Glyceraldehyde 3-phosphate + Orthophosphate + NAD+ <=> 3-Phospho-D-glyceroyl phosphate + NADH + H+ (R01061, EC 1.2.1.12). Catalysed by glyceraldehyde 3-phosphate dehydrogenase (phosphorylating): XH9_00800, gap (XH9_15930).
4. D-Glyceraldehyde 3-phosphate <=> Glycerone phosphate (R01015, EC 5.3.1.1). Catalysed by triosephosphate isomerase (TIM): tpiA (XH9_15940).
5. D-Glyceraldehyde 3-phosphate + Glycerone phosphate <=> D-Fructose 1,6-bisphosphate. Reaction R01068 (fbaA), as in step 4 of reaction sequence 3.
6. D-Fructose 1,6-bisphosphate <=> D-Fructose 6-phosphate. D-Fructose 1,6-bisphosphate + H2O <=> D-Fructose 6-phosphate + Orthophosphate (R00762, EC 3.1.3.11). Catalysed by fructose-1,6-bisphosphatase II: glpX (XH9_04840).
7. D-Fructose 6-phosphate + D-Glyceraldehyde 3-phosphate <=> D-Erythrose 4-phosphate + D-Xylulose 5-phosphate. Reaction R01067 (tkt), as in step 8 of reaction sequence 1.
8. D-Erythrose 4-phosphate + Glycerone phosphate <=> Sedoheptulose 1,7-bisphosphate. Sedoheptulose 1,7-bisphosphate <=> Glycerone phosphate + D-Erythrose 4-phosphate (R01829, EC 4.1.2.13). Catalysed by fructose-bisphosphate aldolase, class II: fbaA.
9. From the product of step 7: D-Erythrose 4-phosphate + D-Fructose 6-phosphate <=> Sedoheptulose 7-phosphate + D-Glyceraldehyde 3-phosphate. Reaction R08575 (tal), as in step 7 of reaction sequence 1.
10. From the product of step 8: Sedoheptulose 1,7-bisphosphate <=> Sedoheptulose 7-phosphate. Reaction R01845. No gene is listed for this step.
11. Sedoheptulose 7-phosphate + D-Glyceraldehyde 3-phosphate <=> D-Ribose 5-phosphate + D-Xylulose 5-phosphate. Reaction R01641 (tkt), as in step 6 of reaction sequence 1.
12. D-Ribose 5-phosphate <=> D-Ribulose 5-phosphate. Reaction R01056 (XH9_16420), as in step 5 of reaction sequence 1.
13. From the product of step 11: D-Xylulose 5-phosphate <=> D-Ribulose 5-phosphate. Reaction R01529 (rpe), as in step 4 of reaction sequence 1.
14. D-Ribulose 5-phosphate <=> D-Ribulose 1,5-bisphosphate. Reaction R01523. No gene is listed for this step.

Reaction sequence 6 (genes listed for only part of it):
1. Phenylacetic acid <=> Phenylacetyl-CoA. ATP + Phenylacetic acid + CoA <=> AMP + Diphosphate + Phenylacetyl-CoA (R02539, EC 6.2.1.30). Catalysed by phenylacetate-CoA ligase: paaF (XH9_13420).
2. Phenylacetyl-CoA <=> 2-(1,2-Epoxy-1,2-dihydrophenyl)acetyl-CoA. Phenylacetyl-CoA + Oxygen + NADPH + H+ <=> 2-(1,2-Epoxy-1,2-dihydrophenyl)acetyl-CoA + H2O + NADP+ (R09838, EC 1.14.13.149). Catalysed by ring-1,2-phenylacetyl-CoA epoxidase subunit PaaA: paaA (XH9_13455); ring-1,2-phenylacetyl-CoA epoxidase subunit PaaB: paaB (XH9_13460); ring-1,2-phenylacetyl-CoA epoxidase subunit PaaC: paaC (XH9_13465); ring-1,2-phenylacetyl-CoA epoxidase subunit PaaD: paaJ (XH9_13470); ring-1,2-phenylacetyl-CoA epoxidase subunit PaaE: paaK (XH9_13475).
3. 2-(1,2-Epoxy-1,2-dihydrophenyl)acetyl-CoA <=> 2-Oxepin-2(3H)-ylideneacetyl-CoA. Reaction R09837. No gene is listed for this step.
4. 2-Oxepin-2(3H)-ylideneacetyl-CoA <=> 3-Oxo-5,6-dehydrosuberyl-CoA semialdehyde. 2-Oxepin-2(3H)-ylideneacetyl-CoA + H2O <=> 3-Oxo-5,6-dehydrosuberyl-CoA semialdehyde (R09836, EC 3.3.2.12). Catalysed by oxepin-CoA hydrolase / 3-oxo-5,6-dehydrosuberyl-CoA semialdehyde dehydrogenase: paaZ (XH9_13400).
5. 3-Oxo-5,6-dehydrosuberyl-CoA semialdehyde <=> 3-Oxo-5,6-dehydrosuberyl-CoA. 3-Oxo-5,6-dehydrosuberyl-CoA semialdehyde + NADP+ + H2O <=> 3-Oxo-5,6-dehydrosuberyl-CoA + NADPH + H+ (R09820, EC 1.2.1.91). Catalysed by oxepin-CoA hydrolase / 3-oxo-5,6-dehydrosuberyl-CoA semialdehyde dehydrogenase: paaZ.
6. 3-Oxo-5,6-dehydrosuberyl-CoA <=> 5-Carboxy-2-pentenoyl-CoA. Reaction R09839. No gene is listed for this step.
7. 5-Carboxy-2-pentenoyl-CoA <=> (3S)-3-Hydroxyadipyl-CoA. Reaction R06942. No gene is listed for this step.
8. (3S)-3-Hydroxyadipyl-CoA <=> 3-Oxoadipyl-CoA. (3S)-3-Hydroxyadipyl-CoA + NAD+ <=> 3-Oxoadipyl-CoA + NADH + H+ (R06941, EC 1.1.1.157). Catalysed by 3-hydroxybutyryl-CoA dehydrogenase: XH9_01080, XH9_05720, XH9_13375.
9. 3-Oxoadipyl-CoA <=> Succinyl-CoA. Succinyl-CoA + Acetyl-CoA <=> CoA + 3-Oxoadipyl-CoA (R00829, EC 2.3.1.16). Catalysed by acetyl-CoA acyltransferase: XH9_14465, XH9_15485.

Reaction sequence 7 (genes listed for only part of it):
1. Sulfate <=> Adenylyl sulfate. ATP + Sulfate <=> Diphosphate + Adenylyl sulfate (R00529, EC 2.7.7.4). Catalysed by sulfate adenylyltransferase subunit 1: XH9_16515; sulfate adenylyltransferase subunit 2: XH9_16510.
2. Adenylyl sulfate <=> 3'-Phosphoadenylyl sulfate. Reaction R00509. No gene is listed for this step.
3. 3'-Phosphoadenylyl sulfate <=> Sulfite. Thioredoxin + 3'-Phosphoadenylyl sulfate <=> Thioredoxin disulfide + Sulfite + Adenosine 3',5'-bisphosphate (R02021, EC 1.8.4.8). Catalysed by phosphoadenosine phosphosulfate reductase: XH9_16505.
4. Sulfite <=> Hydrogen sulfide. Hydrogen sulfide + 6 Oxidized ferredoxin + 3 H2O <=> Sulfite + 6 Reduced ferredoxin + 6 H+ (R00859, EC 1.8.7.1). Catalysed by sulfite reductase (ferredoxin): XH9_16500.

Reaction sequence 8 (genes listed for only part of it):
1. Catechol <=> cis,cis-Muconate. Catechol + Oxygen <=> cis,cis-Muconate (R00817, EC 1.13.11.1). Catalysed by catechol 1,2-dioxygenase: catA (XH9_09300).
2. cis,cis-Muconate <=> (S)-5-Oxo-2,5-dihydrofuran-2-acetate. Reaction R06989. No gene is listed for this step.
3. (S)-5-Oxo-2,5-dihydrofuran-2-acetate <=> 2-Oxo-2,3-dihydrofuran-5-acetate (R06990, EC 5.3.3.4). Catalysed by muconolactone D-isomerase: catC (XH9_09305).
4. 2-Oxo-2,3-dihydrofuran-5-acetate <=> 3-Oxoadipate. Reaction R02991. No gene is listed for this step.

Further reactions:
Acetyl-CoA <=> Malonyl-CoA. ATP + Acetyl-CoA + HCO3- <=> ADP + Orthophosphate + Malonyl-CoA (R00742, EC 6.4.1.2). Catalysed by acetyl-CoA/propionyl-CoA/long-chain acyl-CoA carboxylase, biotin carboxylase, biotin carboxyl carrier protein: XH9_04515, XH9_05485.
Propanoyl-CoA <=> (S)-Methylmalonyl-CoA. ATP + Propanoyl-CoA + HCO3- <=> ADP + Orthophosphate + (S)-Methylmalonyl-CoA (R01859, EC 6.4.1.3). Catalysed by acetyl-CoA/propionyl-CoA/long-chain acyl-CoA carboxylase, biotin carboxylase, biotin carboxyl carrier protein: XH9_04515, XH9_05485; propionyl-CoA/long-chain acyl-CoA carboxylase carboxyl transferase subunit: XH9_04410.
Acetoacetyl-CoA <=> Acetyl-CoA. 2 Acetyl-CoA <=> CoA + Acetoacetyl-CoA (R00238, EC 2.3.1.16, 2.3.1.9). Catalysed by acetyl-CoA C-acetyltransferase: XH9_00575, XH9_11330, XH9_16045; acetyl-CoA acyltransferase: XH9_14465, XH9_15485.
Catechol <=> 2-Hydroxymuconate semialdehyde. Catechol + Oxygen <=> 2-Hydroxymuconate semialdehyde (R00816, EC 1.13.11.2). Catalysed by catechol 2,3-dioxygenase: XH9_01245.
2-Hydroxymuconate <=> gamma-Oxalocrotonate (R03966, EC 5.3.2.6). Catalysed by 4-oxalocrotonate tautomerase: XH9_10980.
4-Methylcatechol <=> 2-Hydroxy-5-methyl-cis,cis-muconic semialdehyde. 4-Methylcatechol + Oxygen <=> 2-Hydroxy-5-methyl-cis,cis-muconic semialdehyde (R05295, EC 1.13.11.2). Catalysed by catechol 2,3-dioxygenase: XH9_01245.
2-Hydroxy-5-methyl-cis,cis-muconate <=> 2-Oxo-5-methyl-cis-muconate (R05389, EC 5.3.2.6). Catalysed by 4-oxalocrotonate tautomerase: XH9_10980.
Pyruvate <=> Oxaloacetate. ATP + Pyruvate + HCO3- <=> ADP + Orthophosphate + Oxaloacetate (R00344, EC 6.4.1.1). Catalysed by pyruvate carboxylase: XH9_02735.
Succinate <=> Succinyl-CoA. ATP + Succinate + CoA <=> ADP + Orthophosphate + Succinyl-CoA (R00405, EC 6.2.1.5). Catalysed by succinyl-CoA synthetase alpha subunit: sucD (XH9_05835); succinyl-CoA synthetase beta subunit: sucC (XH9_05840).
2-Oxoglutarate <=> Isocitrate. Isocitrate + NADP+ <=> 2-Oxoglutarate + CO2 + NADPH + H+ (R00267, EC 1.1.1.42). Catalysed by isocitrate dehydrogenase: XH9_05440.
Isocitrate <=> cis-Aconitate. Isocitrate <=> cis-Aconitate + H2O (R01900, EC 4.2.1.3). Catalysed by aconitate hydratase A / 2-methylisocitrate dehydratase: acnA.
cis-Aconitate <=> Citrate. Citrate <=> cis-Aconitate + H2O (R01325, EC 4.2.1.3). Catalysed by aconitate hydratase A / 2-methylisocitrate dehydratase: acnA.
Oxaloacetate + Acetyl-CoA <=> Citrate. Citrate + CoA <=> Acetyl-CoA + H2O + Oxaloacetate (R00351, EC 2.3.3.1, 2.3.3.5). Catalysed by citrate synthase: XH9_14615; 2-methylcitrate synthase: XH9_02875.
Isocitrate <=> Oxalosuccinate. Isocitrate + NADP+ <=> Oxalosuccinate + NADPH + H+ (R01899, EC 1.1.1.42). Catalysed by isocitrate dehydrogenase: XH9_05440.
Oxalosuccinate <=> 2-Oxoglutarate. Oxalosuccinate <=> 2-Oxoglutarate + CO2 (R00268, EC 1.1.1.42). Catalysed by isocitrate dehydrogenase: XH9_05440.
2-Oxoglutarate <=> L-Glutamate. L-Glutamate + NADP+ + H2O <=> 2-Oxoglutarate + Ammonia + NADPH + H+ (R00248, EC 1.4.1.13, 1.4.1.4). Catalysed by glutamate dehydrogenase (NADP+): gdhA (XH9_13270); glutamate synthase (NADPH) large chain: gltB (XH9_15720); glutamate synthase (NADPH) small chain: XH9_15725.
5-Aminopentanoate <=> 5-Oxopentanoate. 5-Aminopentanoate + 2-Oxoglutarate <=> 5-Oxopentanoate + L-Glutamate (R02274, EC 2.6.1.48). Catalysed by 4-aminobutyrate aminotransferase / (S)-3-amino-2-methylpropionate transaminase / 5-aminovalerate transaminase: XH9_05775, gabT (XH9_13580).
5-Oxopentanoate <=> Glutarate. 5-Oxopentanoate + NAD+ + H2O <=> Glutarate + NADH + H+ (R02401, EC 1.2.1.20). Catalysed by succinate-semialdehyde dehydrogenase / glutarate-semialdehyde dehydrogenase: XH9_01100, XH9_04755, XH9_09000, XH9_10195, XH9_12385.
Glutaryl-CoA <=> Crotonoyl-CoA. Glutaryl-CoA + Electron-transferring flavoprotein <=> Crotonoyl-CoA + Reduced electron-transferring flavoprotein + CO2 (R02488, EC 1.3.8.6). Catalysed by glutaryl-CoA dehydrogenase: XH9_01065, XH9_05730, XH9_07580, XH9_12415, XH9_14455.
Glycine <=> L-Serine. 5,10-Methylenetetrahydrofolate + Glycine + H2O <=> Tetrahydrofolate + L-Serine (R00945, EC 2.1.2.1). Catalysed by glycine hydroxymethyltransferase: XH9_12060, XH9_12575.
L-Serine <=> Hydroxypyruvate. L-Serine + Glyoxylate <=> Hydroxypyruvate + Glycine (R00588, EC 2.6.1.45). Catalysed by alanine-glyoxylate transaminase / serine-glyoxylate transaminase / serine-pyruvate transaminase: XH9_03620.
D-Glycerate <=> 2-Phospho-D-glycerate. D-Glycerate + ATP <=> 2-Phospho-D-glycerate + ADP (R08572, EC 2.7.1.165). Catalysed by glycerate 2-kinase: XH9_04085, XH9_09355.
2-Phospho-D-glycerate <=> Phosphoenolpyruvate. 2-Phospho-D-glycerate <=> Phosphoenolpyruvate + H2O (R00658, EC 4.2.1.11). Catalysed by enolase 1/2/3: eno (XH9_04965).
trans-Cinnamate <=> cis-3-(3-Carboxyethenyl)-3,5-cyclohexadiene-1,2-diol. trans-Cinnamate + Oxygen + NADH + H+ <=> cis-3-(3-Carboxyethenyl)-3,5-cyclohexadiene-1,2-diol + NAD+ (R06783, EC 1.14.12.19). Catalysed by 3-phenylpropionate/trans-cinnamate dioxygenase ferredoxin reductase component: XH9_09110, XH9_11720, XH9_12105; 3-phenylpropionate/trans-cinnamate dioxygenase ferredoxin component: XH9_11715.
Acetate <=> Acetyl-CoA. ATP + Acetate + CoA <=> AMP + Diphosphate + Acetyl-CoA (R00235, EC 6.2.1.1). Catalysed by acetyl-CoA synthetase: XH9_01255, XH9_01260, acs (XH9_07305), acs (XH9_13145).
Formate + Tetrahydrofolate <=> 10-Formyltetrahydrofolate. Tetrahydrofolate + Formate + ATP <=> ADP + Orthophosphate + 10-Formyltetrahydrofolate (R00943, EC 6.3.4.3). Catalysed by formate--tetrahydrofolate ligase: XH9_05465.
10-Formyltetrahydrofolate <=> 5,10-Methenyltetrahydrofolate. 5,10-Methenyltetrahydrofolate + H2O <=> 10-Formyltetrahydrofolate + H+ (R01655, EC 3.5.4.9). Catalysed by methylenetetrahydrofolate dehydrogenase (NADP+) / methenyltetrahydrofolate cyclohydrolase: XH9_05135, XH9_09755.
5,10-Methenyltetrahydrofolate <=> 5,10-Methylenetetrahydrofolate. 5,10-Methylenetetrahydrofolate + NADP+ <=> 5,10-Methenyltetrahydrofolate + NADPH (R01220, EC 1.5.1.5). Catalysed by methylenetetrahydrofolate dehydrogenase (NADP+) / methenyltetrahydrofolate cyclohydrolase: XH9_05135, XH9_09755.
L-Lysine <=> Cadaverine. L-Lysine <=> Cadaverine + CO2 (R00462, EC 4.1.1.18). Catalysed by lysine decarboxylase: XH9_04010.
L-Aspartate <=> 4-Phospho-L-aspartate. ATP + L-Aspartate <=> ADP + 4-Phospho-L-aspartate (R00480, EC 2.7.2.4). Catalysed by aspartate kinase: XH9_07055.
4-Phospho-L-aspartate <=> L-Aspartate 4-semialdehyde. L-Aspartate 4-semialdehyde + Orthophosphate + NADP+ <=> 4-Phospho-L-aspartate + NADPH + H+ (R02291, EC 1.2.1.11). Catalysed by aspartate-semialdehyde dehydrogenase: asd (XH9_13700).
2-Hydroxy-5-carboxymethylmuconate semialdehyde <=> 5-Carboxymethyl-2-hydroxymuconate. 2-Hydroxy-5-carboxymethylmuconate semialdehyde + NAD+ + H2O <=> 5-Carboxymethyl-2-hydroxymuconate + NADH + H+ (R04418, EC 1.2.1.60). Catalysed by 5-carboxymethyl-2-hydroxymuconic-semialdehyde dehydrogenase: hpaE (XH9_02040).
L-Ribulose 5-phosphate <=> D-Xylulose 5-phosphate (R05850, EC 5.1.3.4). Catalysed by L-ribulose-5-phosphate 4-epimerase: XH9_08885.
3-Oxopropanoate <=> Acetyl-CoA. 3-Oxopropanoate + CoA + NAD+ <=> Acetyl-CoA + CO2 + NADH + H+ (R00705, EC 1.2.1.18, 1.2.1.27). Catalysed by malonate-semialdehyde dehydrogenase (acetylating) / methylmalonate-semialdehyde dehydrogenase: XH9_12700.
3-Oxopropanoate <=> Acetyl-CoA. 3-Oxopropanoate + CoA + NADP+ <=> Acetyl-CoA + CO2 + NADPH + H+ (R00706, EC 1.2.1.18). Catalysed by malonate-semialdehyde dehydrogenase (acetylating) / methylmalonate-semialdehyde dehydrogenase: XH9_12700.
Phthalate <=> cis-4,5-Dihydroxycyclohexa-1(6),2-diene-1,2-dicarboxylate. Phthalate + Oxygen + NADH + H+ <=> cis-4,5-Dihydroxycyclohexa-1(6),2-diene-1,2-dicarboxylate + NAD+ (R03630, EC 1.14.12.7). Catalysed by phthalate 4,5-dioxygenase: XH9_09030.
3,4-Dihydroxyphthalate <=> 3,4-Dihydroxybenzoate. 3,4-Dihydroxyphthalate <=> 3,4-Dihydroxybenzoate + CO2 (R01634, EC 4.1.1.69). Catalysed by 3,4-dihydroxyphthalate decarboxylase: XH9_09570.
Anthranilate <=> Catechol. Anthranilate + Oxygen + NADH + H+ <=> Catechol + Ammonia + CO2 + NAD+ (R00823, EC 1.14.12.1). Catalysed by anthranilate 1,2-dioxygenase large subunit: XH9_09125; anthranilate 1,2-dioxygenase small subunit: XH9_09120.
Anthranilate <=> Catechol. Anthranilate + Oxygen + NADPH + H+ <=> Catechol + Ammonia + CO2 + NADP+ (R00825, EC 1.14.12.1). Catalysed by anthranilate 1,2-dioxygenase large subunit: XH9_09125; anthranilate 1,2-dioxygenase small subunit: XH9_09120.
Acetaldehyde <=> Acetate. Acetaldehyde + NAD+ + H2O <=> Acetate + NADH + H+ (R00710, EC 1.2.1.3). Catalysed by aldehyde dehydrogenase (NAD+): XH9_08265.
Acetaldehyde <=> Acetate. Acetaldehyde + NADP+ + H2O <=> Acetate + NADPH + H+ (R00711, EC 1.2.1.-). Catalysed by aldehyde dehydrogenase: XH9_07850.
Glycolate <=> Glyoxylate. Glycolate + Oxygen <=> Glyoxylate + Hydrogen peroxide (R00475, EC 1.1.3.15). Catalysed by glycolate dehydrogenase FAD-linked subunit: XH9_11165, XH9_12690.
Glycolate <=> Glyoxylate. Glycolate + Acceptor <=> Glyoxylate + Reduced acceptor (R00476, EC 1.1.99.14). Catalysed by glycolate dehydrogenase FAD-linked subunit: XH9_11165, XH9_12690.
Succinate <=> Succinyl-CoA. Succinyl-CoA + Acetate <=> Acetyl-CoA + Succinate (R10343, EC 2.8.3.18). Catalysed by succinyl-CoA:acetate CoA-transferase: XH9_08725.
(S)-Malate <=> Glyoxylate. (S)-Malate + CoA <=> Acetyl-CoA + H2O + Glyoxylate (R00472, EC 2.3.3.9). Catalysed by malate synthase: aceB (XH9_06955), aceB (XH9_09195).
Pyruvate <=> Phosphoenolpyruvate. ATP + Pyruvate <=> ADP + Phosphoenolpyruvate (R00200, EC 2.7.1.40). Catalysed by pyruvate kinase: pyk (XH9_15730).
Pyruvate <=> Acetyl-CoA. Pyruvate + CoA + NAD+ <=> Acetyl-CoA + CO2 + NADH + H+ (R00209, EC 1.2.1.104). Catalysed by pyruvate dehydrogenase E1 component: aceE (XH9_00980); dihydrolipoyl dehydrogenase: lpdA (XH9_15270); pyruvate dehydrogenase E2 component (dihydrolipoyllysine-residue acetyltransferase): sucB (XH9_15265).
Pyruvate + Succinate semialdehyde <=> 2,4-Dihydroxyhept-2-enedioate. Succinate semialdehyde + Pyruvate <=> 2,4-Dihydroxyhept-2-enedioate (R01647, EC 4.1.2.52). Catalysed by 4-hydroxy-2-oxoheptanedioate aldolase: XH9_05590.
Succinate semialdehyde <=> Succinate. Succinate semialdehyde + NAD+ + H2O <=> Succinate + NADH + H+ (R00713, EC 1.2.1.16). Catalysed by succinate-semialdehyde dehydrogenase / glutarate-semialdehyde dehydrogenase: XH9_01100, XH9_04755, XH9_09000, XH9_10195, XH9_12385.
Succinate semialdehyde <=> Succinate. Succinate semialdehyde + NADP+ + H2O <=> Succinate + NADPH + H+ (R00714, EC 1.2.1.16, 1.2.1.79). Catalysed by succinate-semialdehyde dehydrogenase / glutarate-semialdehyde dehydrogenase: XH9_01100, XH9_04755, XH9_09000, XH9_10195, XH9_12385.
(S)-3-Hydroxybutanoyl-CoA <=> Acetoacetyl-CoA. (S)-3-Hydroxybutanoyl-CoA + NADP+ <=> Acetoacetyl-CoA + NADPH + H+ (R01976, EC 1.1.1.157). Catalysed by 3-hydroxybutyryl-CoA dehydrogenase: XH9_01080, XH9_05720, XH9_13375.
4-Methylcatechol <=> 3-Methyl-cis,cis-hexadienedioate. 4-Methylcatechol + Oxygen <=> 3-Methyl-cis,cis-hexadienedioate (R05299, EC 1.13.11.1). Catalysed by catechol 1,2-dioxygenase: catA.
Oxaloacetate <=> Phosphoenolpyruvate. GTP + Oxaloacetate <=> GDP + Phosphoenolpyruvate + CO2 (R00431, EC 4.1.1.32). Catalysed by phosphoenolpyruvate carboxykinase (GTP): XH9_06270.
Oxaloacetate <=> Phosphoenolpyruvate. ITP + Oxaloacetate <=> IDP + Phosphoenolpyruvate + CO2 (R00726, EC 4.1.1.32). Catalysed by phosphoenolpyruvate carboxykinase (GTP): XH9_06270.
Adipate semialdehyde <=> Adipate. Adipate semialdehyde + NADP+ + H2O <=> Adipate + NADPH + H+ (R05099, EC 1.2.1.4). Catalysed by NADP-dependent aldehyde dehydrogenase: XH9_10795.
L-Glutamate <=> L-Glutamine. 2 L-Glutamate + NADP+ <=> L-Glutamine + 2-Oxoglutarate + NADPH + H+ (R00114, EC 1.4.1.13). Catalysed by glutamate synthase (NADPH) large chain: gltB; glutamate synthase (NADPH) small chain: XH9_15725.
L-Glutamate <=> 2-Oxoglutarate. L-Glutamate + NAD+ + H2O <=> 2-Oxoglutarate + Ammonia + NADH + H+ (R00243, EC 1.4.1.2). Catalysed by glutamate dehydrogenase: XH9_15045.
2-Oxoglutarate <=> Succinyl-CoA. 2-Oxoglutarate + CoA + NAD+ <=> Succinyl-CoA + CO2 + NADH + H+ (R08549, EC 1.2.1.105). Catalysed by dihydrolipoyl dehydrogenase: lpdA; multifunctional 2-oxoglutarate metabolism enzyme: XH9_02565.
4-Aminobutanoate <=> Succinate semialdehyde. 4-Aminobutanoate + 2-Oxoglutarate <=> Succinate semialdehyde + L-Glutamate (R01648, EC 2.6.1.19). Catalysed by 4-aminobutyrate aminotransferase / (S)-3-amino-2-methylpropionate transaminase / 5-aminovalerate transaminase: XH9_05775, gabT.
L-Glutamate <=> L-Glutamyl-tRNA(Glu). tRNA(Glu) + L-Glutamate + ATP <=> L-Glutamyl-tRNA(Glu) + Diphosphate + AMP (R05578, EC 6.1.1.17). Catalysed by glutamyl-tRNA synthetase: gltX (XH9_01590), gluQRS (XH9_07020).
L-Glutamyl-tRNA(Glu) <=> (S)-4-Amino-5-oxopentanoate. L-Glutamyl-tRNA(Glu) + NADPH + H+ <=> (S)-4-Amino-5-oxopentanoate + tRNA(Glu) + NADP+ (R04109, EC 1.2.1.70). Catalysed by glutamyl-tRNA reductase: XH9_14740.
(S)-4-Amino-5-oxopentanoate <=> 5-Aminolevulinate. 5-Aminolevulinate <=> (S)-4-Amino-5-oxopentanoate (R02272, EC 5.4.3.8). Catalysed by glutamate-1-semialdehyde 2,1-aminomutase: hemL (XH9_14780).
5-Aminolevulinate <=> Porphobilinogen. 2 5-Aminolevulinate <=> Porphobilinogen + 2 H2O (R00036, EC 4.2.1.24). Catalysed by porphobilinogen synthase: hemB (XH9_14775).
Porphobilinogen <=> Hydroxymethylbilane. 4 Porphobilinogen + H2O <=> Hydroxymethylbilane + 4 Ammonia (R00084, EC 2.5.1.61). Catalysed by hydroxymethylbilane synthase: hemC (XH9_14765).
Hydroxymethylbilane <=> Uroporphyrinogen III. Hydroxymethylbilane <=> Uroporphyrinogen III + H2O (R03165, EC 4.2.1.75). Catalysed by uroporphyrinogen-III synthase: XH9_11955.

The pathway described above: Microbial metabolism in diverse environments - Glutamicibacter mysorens
KEGG pathway gmy01120
Class: Pathway map
